bin83.mdl (vicru93/Community-scale-metabolic-modelling-in-AD): Methane metabolism
Organism: an organism or community that the file does not name
3 reactions.
The model file names no subsystems; reactions are grouped by the subsystem or pathway that their identifiers have in BiGG, VMH, KEGG or MetaCyc, so a group may be only a fragment of its pathway.

1. S-(hydroxymethyl)glutathione synthase, EC 4.4.1.22
   GSH + Formaldehyde ⇌ S-(Hydroxymethyl)glutathione  (cytosol)

2. D-fructose-1,6-bisphosphate D-glyceraldehyde-3-phosphate-lyase (glycerone-phosphate-forming), EC 4.1.2.13
   Glycerone-phosphate + Glyceraldehyde3-phosphate → D-fructose-1,6-bisphosphate  (cytosol)

3. D-Fructose-1,6-bisphosphate 1-phosphohydrolase, EC 3.1.3.11
   D-fructose-1,6-bisphosphate + H2O → D-fructose-6-phosphate + Phosphate  (cytosol)